SRR9275272.asm1 (Gibbons-Lab/2021_microbiome_course_data): Fatty Acid Degradation
Organism: an organism or community that the file does not name
5 reactions and 7 genes.
The model file names no subsystems; reactions are grouped by the subsystem or pathway that their identifiers have in BiGG, VMH, KEGG or MetaCyc, so a group may be only a fragment of its pathway.

1. Acyl-CoA dehydrogenase (butanoyl-CoA) (ACOAD1), EC 1.3.1.44, 1.3.1.9, 1.3.99.2
   Crotonoyl-CoA + H+ + NADH → Butanoyl-CoA + NAD+  (cytosol)
   Genes: k141_61_30

2. Acyl-CoA dehydrogenase (hexanoyl-CoA) (ACOAD2), EC 1.3.1.44
   H+ + Trans-Hex-2-enoyl-CoA + NADH ⇌ Hexanoyl-CoA (n-C6:0CoA) + NAD+  (cytosol)
   Genes: k141_61_30

3. Acyl-CoA dehydrogenase (octanoyl-CoA) (ACOAD3), EC 1.3.99.3
   NAD+ + Octanoyl-CoA (n-C8:0CoA) ⇌ H+ + NADH + Trans-Oct-2-enoyl-CoA  (cytosol)
   Genes: k141_61_30

4. Fatty acid  CoA ligase  tetradecanoate (FACOAL140)
   ATP + CoA + Tetradecanoate (n-C14:0) → AMP + Diphosphate + Tetradecanoyl-CoA (n-C14:0CoA)  (cytosol)
   Genes: k141_4_67 or k141_54_16 or k141_6_35 or k141_72_190 or k141_85_106 or k141_85_247

5. Acyl-CoA dehydrogenase (tetradecanoyl-CoA) (ACOAD6), EC 1.3.99.3
   NAD+ + Tetradecanoyl-CoA (n-C14:0CoA) ⇌ H+ + NADH + Trans-Tetradec-2-enoyl-CoA  (cytosol)
   Genes: k141_61_30

Genes: k141_61_30, k141_4_67, k141_54_16, k141_6_35, k141_72_190, k141_85_106, k141_85_247